AGORA 1.03 Listeria monocytogenes SLCC 2378: CoA synthesis
Organism: Listeria monocytogenes SLCC 2378
10 reactions and 10 genes.

1. acyl-carrier protein synthase (ACPS1), EC 2.7.8.7
   apoprotein + Coenzyme A => acyl carrier protein + proton + adenosine 3,5-bismonophosphate(4-)  (cytosol)
   Genes: 879088.6.peg.906

2. 3-methyl-2-oxobutanoate hydroxymethyltransferase (MOHMT), EC 2.1.2.11
   3-methyl-2-oxobutanoate + Water + 5,10-Methylenetetrahydrofolate => 2-Dehydropantoate + 5,6,7,8-Tetrahydrofolate  (cytosol)
   Genes: 879088.6.peg.1927

3. 2 dehydropantoate 2 reductase (DPRr)
   2-Dehydropantoate + proton + Nicotinamide adenine dinucleotide phosphate - reduced <=> Nicotinamide adenine dinucleotide phosphate + (R)-Pantoate  (cytosol)
   Genes: 879088.6.peg.2072 or 879088.6.peg.2005

4. pantothenate synthase (PANTS), EC 6.3.2.1
   beta-alanine + ATP + (R)-Pantoate => AMP + proton + (R)-Pantothenate + Diphosphate  (cytosol)
   Genes: 879088.6.peg.1926

5. Pantothenate Kinase (PNTK), EC 2.7.1.33
   ATP + (R)-Pantothenate => D-4-Phosphopantothenate + ADP + proton  (cytosol)
   Genes: 879088.6.peg.236 or 879088.6.peg.946

6. Phosphopantothenate-Cysteine Ligase (PPNCL3), EC 6.3.2, 6.3.2.5
   D-4-Phosphopantothenate + ATP + L-cysteine => N-((R)-4-Phosphopantothenoyl)-L-cysteine + AMP + proton + Diphosphate  (cytosol)
   Genes: 879088.6.peg.1850

7. Phosphopantothenoylcysteine Decarboxylase (PPCDC), EC 4.1.1.36
   N-((R)-4-Phosphopantothenoyl)-L-cysteine + proton => carbon dioxide + Pantetheine 4-phosphate  (cytosol)
   Genes: 879088.6.peg.1850 and 879088.6.peg.1850

8. Phosphopantetheine Adenylyltransferase (Ec 2.7.7.3) (PTPAT)
   ATP + proton + Pantetheine 4-phosphate => Dephospho-CoA + Diphosphate  (cytosol)
   Genes: 879088.6.peg.2079

9. Dephospho Coenzyme A Kinase (DPCOAK), EC 2.7.1.24
   ATP + Dephospho-CoA => ADP + Coenzyme A + proton  (cytosol)
   Genes: 879088.6.peg.1585

10. (R)-4-Phosphopantothenate:L-Cysteine Ligase Ec:6.3.2.5 (r0671)
   D-4-Phosphopantothenate + CTP + L-cysteine => N-((R)-4-Phosphopantothenoyl)-L-cysteine + CMP + proton + Diphosphate  (cytosol)
   Genes: 879088.6.peg.1850